alpha-Linolenic acid metabolism in Prevotella sp. P4-65 & P4-76 & P5-60 & P5-119 & P5-125 & CAG:592 (metagenomic species pangenome msp_0176)
Subsystem of Gut microbiome atlas model msp_0176, a genome-scale metabolic model of Prevotella sp. P4-65 & P4-76 & P5-60 & P5-119 & P5-125 & CAG:592 (metagenomic species pangenome msp_0176). It holds 3 reactions.
The model file names no subsystems; reactions are grouped by the subsystem or pathway that their identifiers have in BiGG, VMH, KEGG or MetaCyc, so a group may be only a fragment of its pathway.

1. rxn07679, EC 4.2.1.17, 4.2.1.74
   H2O + trans-2-Enoyl-OPC8-CoA → 3-Hydroxy-OPC8-CoA  (cytosol)

2. rxn07683, EC 4.2.1.17, 4.2.1.74
   H2O + trans-2-Enoyl-OPC6-CoA → 3-Hydroxy-OPC6-CoA  (cytosol)

3. rxn07687, EC 4.2.1.17, 4.2.1.74
   H2O + trans-2-Enoyl-OPC4-CoA → 3-Hydroxy-OPC4-CoA  (cytosol)